Pathway: Metabolic pathways - Moschus berezovskii (Chinese forest musk deer) (part 14 of 14)
KEGG pathway mbez01100
Organism: Moschus berezovskii (Chinese forest musk deer) (Eukaryotes > Animals > Mammals > Artiodactyla)
The steps and any description are KEGG's general ones. This genome's genes are matched to them by orthology.

Further reactions:
  9-cis-Retinol <=> 9-cis-Retinal. 9-cis-Retinol + NADP+ <=> 9-cis-Retinal + NADPH + H+ (R08383, EC 1.1.1.-). Catalysed by dehydrogenase/reductase SDR family member 4: 129563056; retinol dehydrogenase 11: RDH11; retinol dehydrogenase 12: RDH12.
  5alpha-Pregnane-3,20-dione <=> Allopregnanolone. 5alpha-Pregnane-3,20-dione + NADPH + H+ <=> Allopregnanolone + NADP+ (R08957, EC 1.1.1.213). Catalysed by aldo-keto reductase family 1 member C3: 129547517, 129555459, 129559457, 129559483, 129559564, 129559569, 129559578, 129559602, 129559618, 129559630, 129559646.
  Allopregnanolone <=> 5alpha-Pregnane-3alpha,17alpha-diol-20-one. Allopregnanolone + [Reduced NADPH---hemoprotein reductase] + Oxygen <=> 5alpha-Pregnane-3alpha,17alpha-diol-20-one + [Oxidized NADPH---hemoprotein reductase] + H2O (R13213, EC 1.14.14.19). Catalysed by steroid 17alpha-monooxygenase / 17alpha-hydroxyprogesterone deacetylase: CYP17A1, 129555959.
  5alpha-Pregnan-20alpha-ol-3-one <=> 5alpha-Pregnane-3alpha,20alpha-diol. 5alpha-Pregnan-20alpha-ol-3-one + NADPH + H+ <=> 5alpha-Pregnane-3alpha,20alpha-diol + NADP+ (R08960, EC 1.1.1.213). Catalysed by aldo-keto reductase family 1 member C3: 129547517, 129555459, 129559457, 129559483, 129559564, 129559569, 129559578, 129559602, 129559618, 129559630, 129559646.
  N-Acetyl-D-galactosamine <=> N-Acetyl-alpha-D-galactosamine 1-phosphate. N-Acetyl-D-galactosamine + ATP <=> N-Acetyl-alpha-D-galactosamine 1-phosphate + ADP (R08967, EC 2.7.1.157). Catalysed by N-acetylgalactosamine kinase: GALK2 (129562498).
  Links Long-chain acyl-CoA and CoA. Long-chain acyl-CoA + H2O <=> Long-chain fatty acid + CoA (R09450, EC 3.1.2.2). Catalysed by acyl-coenzyme A thioesterase 1/2/4: 129563563, 129563564, ACOT4; acyl-coenzyme A thioesterase THEM4: THEM4 (129541793); acyl-coenzyme A thioesterase 7: ACOT7; acyl-coenzyme A thioesterase THEM5: THEM5 (129541416); acyl-coenzyme A thioesterase MBLAC2: MBLAC2 (129559134).
  Prostaglandin F2alpha <=> Prostaglandin H2. Thioredoxin + Prostaglandin H2 <=> Thioredoxin disulfide + Prostaglandin F2alpha (R09506, EC 1.11.1.20). Catalysed by prostamide/prostaglandin F2alpha synthase: PRXL2B (129551073).
  FADH2 <=> FAD. FAD + NADPH + H+ <=> FADH2 + NADP+ (R09520, EC 1.5.1.30). Catalysed by biliverdin reductase / flavin reductase: BLVRB.
  Phosphatidylinositol-3,4,5-trisphosphate <=> 1-Phosphatidyl-1D-myo-inositol 3,4-bisphosphate. Phosphatidylinositol-3,4,5-trisphosphate + H2O <=> 1-Phosphatidyl-1D-myo-inositol 3,4-bisphosphate + Orthophosphate (R09827, EC 3.1.3.36, 3.1.3.86). Catalysed by inositol polyphosphate 5-phosphatase INPP5B/F: INPP5B, OCRL; phosphatidylinositol-3,4,5-trisphosphate 5-phosphatase 1: INPP5D (129540813); phosphatidylinositol-3,4,5-trisphosphate 5-phosphatase 2: INPPL1 (129554633); inositol polyphosphate 5-phosphatase INPP5E: INPP5E; synaptojanin: SYNJ1, SYNJ2.
  Leukotriene C4 <=> Leukotriene D4. Leukotriene C4 + H2O <=> Leukotriene D4 + L-Glutamate (R09875, EC 3.4.19.14). Catalysed by gamma-glutamyltranspeptidase / glutathione hydrolase / leukotriene-C4 hydrolase: GGT5, 129542466.
  2,3-Epoxymenaquinone <=> Menaquinol. 2,3-Epoxymenaquinone + Gla protein + H2O <=> Menaquinol + Gla protein precursor + CO2 + Oxygen (R09991, EC 4.1.1.90). Catalysed by vitamin K-dependent gamma-carboxylase: GGCX.
  2,3-Epoxymenaquinone <=> Menaquinone. 2,3-Epoxymenaquinone + Dithiothreitol <=> Menaquinone + Oxidized dithiothreitol + H2O (R09992, EC 1.17.4.4). Catalysed by vitamin-K-epoxide reductase (warfarin-sensitive): VKORC1, VKORC1L1.
  Linamarin <=> Acetone cyanohydrin. Linamarin + H2O <=> Acetone cyanohydrin + beta-D-Glucose (R10040, EC 3.2.1.21). Catalysed by beta-glucosidase: 129561981.
  N-Acetylaspartylglutamylglutamate <=> N-Acetylaspartylglutamate. N-Acetylaspartylglutamylglutamate + H2O <=> N-Acetylaspartylglutamate + L-Glutamate (R10688, EC 3.4.17.21). Catalysed by glutamate carboxypeptidase II (folate hydrolase 1): FOLH1 (129549083).
  N-Acetylaspartylglutamate <=> N-Acetyl-L-aspartate. ATP + N-Acetyl-L-aspartate + L-Glutamate <=> ADP + Orthophosphate + N-Acetylaspartylglutamate (R10678, EC 6.3.2.41, 6.3.2.42). Catalysed by beta-citrylglutamate/N-acetylaspartylglutamate synthase: RIMKLB; N-acetylaspartylglutamate/N-acetylaspartylglutamylglutamate synthase: RIMKLA (129541522).
  N-Acetylaspartylglutamate <=> N-Acetyl-L-aspartate. N-Acetylaspartylglutamate + H2O <=> N-Acetyl-L-aspartate + L-Glutamate (R10687, EC 3.4.17.21). Catalysed by glutamate carboxypeptidase II (folate hydrolase 1): FOLH1.
  N-Acetylaspartylglutamylglutamate <=> N-Acetylaspartylglutamate. ATP + N-Acetylaspartylglutamate + L-Glutamate <=> ADP + Orthophosphate + N-Acetylaspartylglutamylglutamate (R10693, EC 6.3.2.42). Catalysed by N-acetylaspartylglutamate/N-acetylaspartylglutamylglutamate synthase: RIMKLA.
  Very-long-chain (3R)-3-hydroxyacyl-CoA <=> Very-long-chain 3-oxoacyl-CoA. Very-long-chain (3R)-3-hydroxyacyl-CoA + NADP+ <=> Very-long-chain 3-oxoacyl-CoA + NADPH + H+ (R10826, EC 1.1.1.330). Catalysed by 17beta-estradiol 17-dehydrogenase / very-long-chain 3-oxoacyl-CoA reductase: 129546204, HSD17B12.
  Very-long-chain (3R)-3-hydroxyacyl-CoA <=> Very-long-chain trans-2,3-dehydroacyl-CoA. Very-long-chain (3R)-3-hydroxyacyl-CoA <=> Very-long-chain trans-2,3-dehydroacyl-CoA + H2O (R10827, EC 4.2.1.134). Catalysed by very-long-chain (3R)-3-hydroxyacyl-CoA dehydratase: HACD2 (129536738), HACD4 (129557546), HACD1 (129558357), HACD3 (129562519).
  1-Phosphatidyl-1D-myo-inositol 3,5-bisphosphate <=> 1-Phosphatidyl-1D-myo-inositol 5-phosphate. 1-Phosphatidyl-1D-myo-inositol 3,5-bisphosphate + H2O <=> 1-Phosphatidyl-1D-myo-inositol 5-phosphate + Orthophosphate (R10928, EC 3.1.3.95). Catalysed by myotubularin: MTM1; myotubularin-related protein 1/2: MTMR1 (129535211), MTMR2 (129554265); myotubularin-related protein 3/4: MTMR4 (129539176), MTMR3 (129542677); myotubularin-related protein 6/7/8: MTMR8 (129534788), MTMR7 (129549344), MTMR6 (129556381); myotubularin-related protein 14: MTMR14 (129548054).
  1-Phosphatidyl-1D-myo-inositol 5-phosphate <=> 1-Phosphatidyl-D-myo-inositol 4,5-bisphosphate. ATP + 1-Phosphatidyl-1D-myo-inositol 5-phosphate <=> ADP + 1-Phosphatidyl-D-myo-inositol 4,5-bisphosphate (R05803, EC 2.7.1.149). Catalysed by 1-phosphatidylinositol-5-phosphate 4-kinase: PIP4K2C (129535946), PIP4K2B (129544332), 129556587, PIP4K2A (129557614).
  (S)-2-Aminobutanoate <=> 2-Oxobutanoate. (S)-2-Aminobutanoate + 2-Oxoglutarate <=> 2-Oxobutanoate + L-Glutamate (R10991, EC 2.6.1.42). Catalysed by branched-chain amino acid aminotransferase: BCAT1, BCAT2.
  (S)-2-Aminobutanoate <=> 2-Oxobutanoate. L-Alanine + 2-Oxobutanoate <=> Pyruvate + (S)-2-Aminobutanoate (R10992, EC 2.6.1.44). Catalysed by alanine-glyoxylate transaminase / (R)-3-amino-2-methylpropionate-pyruvate transaminase: AGXT2.
  (S)-2-Aminobutanoate <=> gamma-L-Glutamyl-L-2-aminobutyrate. ATP + L-Glutamate + (S)-2-Aminobutanoate <=> ADP + Orthophosphate + gamma-L-Glutamyl-L-2-aminobutyrate (R10993, EC 6.3.2.2). Catalysed by glutamate---cysteine ligase catalytic subunit: GCLC; glutamate---cysteine ligase regulatory subunit: GCLM.
  gamma-L-Glutamyl-L-2-aminobutyrate <=> Ophthalmate. ATP + gamma-L-Glutamyl-L-2-aminobutyrate + Glycine <=> ADP + Orthophosphate + Ophthalmate (R10994, EC 6.3.2.3). Catalysed by glutathione synthase: GSS.
  Isomaltose <=> D-Glucose. Isomaltose + H2O <=> alpha-D-Glucose + D-Glucose (R01718, EC 3.2.1.10). Catalysed by sucrase-isomaltase: SI.
  1-Phosphatidyl-1D-myo-inositol 3,5-bisphosphate <=> 1-Phosphatidyl-1D-myo-inositol 3-phosphate. 1-Phosphatidyl-1D-myo-inositol 3,5-bisphosphate + H2O <=> 1-Phosphatidyl-1D-myo-inositol 3-phosphate + Orthophosphate (R12124, EC 3.1.3.-). Catalysed by phosphatidylinositol 3,5-bisphosphate 5-phosphatase: FIG4 (129560759).
  Polyprenol <=> Dolichol. Dolichol + NADP+ <=> Polyprenol + NADPH + H+ (R12299, EC 1.3.1.94). Catalysed by 3-oxo-5-alpha-steroid 4-dehydrogenase 3 / polyprenol reductase: SRD5A3.
  Dolichol <=> Dolichyl phosphate. CTP + Dolichol <=> CDP + Dolichyl phosphate (R01018, EC 2.7.1.108). Catalysed by dolichol kinase: DOLK (129539092).
  Dolichol <=> Dolichal. Dolichol + NADP+ <=> Dolichal + NADPH + H+ (R13403, EC 1.1.1.441). Catalysed by polyprenol dehydrogenase [NAD(P)H]: DHRSX (129534920).
  Dolichal <=> ditrans,polycis-Polyprenal. Dolichal + NADP+ <=> ditrans,polycis-Polyprenal + NADPH + H+ (R13444, EC 1.3.1.94). Catalysed by 3-oxo-5-alpha-steroid 4-dehydrogenase 3 / polyprenol reductase: SRD5A3.
  C22972 <=> C22966 + Hexadecanoic acid. C22972 + H2O <=> C22966 + Hexadecanoic acid (R12687, EC 3.-.-.-). Catalysed by GPI inositol-deacylase: PGAP1.
  C22966 <=> C22967. C22966 + H2O <=> C22967 + Unsaturated fatty acid (R13395, EC 3.1.1.-). Catalysed by post-GPI attachment to proteins factor 3: PGAP3.
  Daidzin <=> Daidzein. Daidzin + H2O <=> Daidzein + beta-D-Glucose (R13051, EC 3.2.1.21). Catalysed by beta-glucosidase: 129561981.
  Sialyl-3-paragloboside <=> IV4GalNAcb-SPG ganglioside. Sialyl-3-paragloboside + UDP-N-acetyl-D-galactosamine <=> IV4GalNAcb-SPG ganglioside + UDP (R13169, EC 2.4.1.165). Catalysed by beta-1,4-N-acetylgalactosaminyltransferase 2: B4GALNT2 (129544284).
  Globo-H <=> Globo-A. Globo-H + UDP-N-acetyl-D-galactosamine <=> Globo-A + UDP (R13171, EC 2.4.1.40). Catalysed by histo-blood group ABO system transferase: 129547329.
  Globo-H <=> Globo-B. Globo-H + UDP-D-galactose <=> Globo-B + UDP (R13172, EC 2.4.1.37). Catalysed by histo-blood group ABO system transferase: 129547329.
  5alpha-Pregnane-3,20-dione <=> 5alpha-Pregnan-17alpha-ol-3,20-dione. 5alpha-Pregnane-3,20-dione + [Reduced NADPH---hemoprotein reductase] + Oxygen <=> 5alpha-Pregnan-17alpha-ol-3,20-dione + [Oxidized NADPH---hemoprotein reductase] + H2O (R13212, EC 1.14.14.19). Catalysed by steroid 17alpha-monooxygenase / 17alpha-hydroxyprogesterone deacetylase: CYP17A1, 129555959.
  (GalNAc)1 (GlcN)1 (Man)3 (EtN)2 (P)2 (protein)1 (Ino-P)1 <=> (Gal)1 (GalNAc)1 (GlcN)1 (Man)3 (EtN)2 (P)2 (protein)1 (Ino-P)1. UDP-D-galactose + G13350 <=> UDP + G13351 (R13391, EC 2.4.1.62). Catalysed by ganglioside galactosyltransferase: B3GALT4.
  Polyprenol <=> ditrans,polycis-Polyprenal. Polyprenol + NAD+ <=> ditrans,polycis-Polyprenal + NADH + H+ (R13402, EC 1.1.1.441). Catalysed by polyprenol dehydrogenase [NAD(P)H]: DHRSX.
  21-Deoxycortisol <=> 11beta-Hydroxyandrost-4-ene-3,17-dione. 21-Deoxycortisol + [Reduced NADPH---hemoprotein reductase] + Oxygen <=> 11beta-Hydroxyandrost-4-ene-3,17-dione + Acetate + [Oxidized NADPH---hemoprotein reductase] + H2O (R13460, EC 1.14.14.32). Catalysed by steroid 17alpha-monooxygenase / 17alpha-hydroxyprogesterone deacetylase: CYP17A1, 129555959.
  Acyl-[acyl-carrier protein] + Malonyl-[acyl-carrier protein] <=> 3-Oxoacyl-[acyl-carrier protein] + CO2 + Acyl-carrier protein (R02768, EC 2.3.1.179). Catalysed by 3-oxoacyl-[acyl-carrier-protein] synthase II: OXSM.

Other genes on the map:
  UQCRFS1 (129547289): cytochrome b-c1 complex subunit Rieske, mitochondrial [K00411; EC 7.1.1.8]
  CYTB (7872554): cytochrome b [K00412]
  CYC1 (129560239): cytochrome c1, heme protein, mitochondrial [K00413]
  UQCRC1 (129547809): cytochrome b-c1 complex subunit 1, mitochondrial [K00414]
  UQCRC2 (129545439): cytochrome b-c1 complex subunit 2, mitochondrial [K00415]
  UQCRH (129541300): cytochrome b-c1 complex subunit 6, mitochondrial [K00416]
  129538687: cytochrome b-c1 complex subunit 7-like [K00417]
  UQCRB (129559837): cytochrome b-c1 complex subunit 7 [K00417]
  129538008: cytochrome b-c1 complex subunit 8-like [K00418]
  UQCRQ (129559505): cytochrome b-c1 complex subunit 8 [K00418]
  SCD (129555447): stearoyl-CoA desaturase [K00507; EC 1.14.19.1]
  SCD5 (129561628): stearoyl-CoA desaturase 5 [K00507; EC 1.14.19.1]
  B3GAT1 (129554896): galactosylgalactosylxylosylprotein 3-beta-glucuronosyltransferase 1 isoform X1 [K00735; EC 2.4.1.135]
  ST6GAL2 (129540046): beta-galactoside alpha-2,6-sialyltransferase 2 [K00779; EC 2.4.3.1]
  ATP4A (129546062): potassium-transporting ATPase alpha chain 1 [K01542; EC 7.2.2.19]
  ATP4B (129556651): potassium-transporting ATPase subunit beta [K01543; EC 7.2.2.19]
  ATP12A (129556557): potassium-transporting ATPase alpha chain 2 [K01544; EC 7.2.2.19]
  GLCE (129562362): D-glucuronyl C5-epimerase isoform X1 [K01793; EC 5.1.3.17]
  ATP8 (7872546): ATP synthase F0 subunit 8 [K02125]
  ATP6 (7872547): ATP synthase F0 subunit 6 [K02126]
  129536251: LOW QUALITY PROTEIN: ATP synthase F(0) complex subunit B1, mitochondrial-like [K02127]
  ATP5PB (129541042): ATP synthase F(0) complex subunit B1, mitochondrial [K02127]
  ATP5MC2 (129536222): ATP synthase F(0) complex subunit C2, mitochondrial [K02128]
  ATP5MC3 (129538226): ATP synthase F(0) complex subunit C3, mitochondrial [K02128]
  ATP5MC1 (129544287): ATP synthase F(0) complex subunit C1, mitochondrial [K02128]
  ATP5ME (129561874): F-type H+-transporting ATPase subunit e [K02129]
  ATP5MF (129545728): F-type H+-transporting ATPase subunit f [K02130]
  ATP5F1A (129549821): ATP synthase subunit alpha, mitochondrial [K02132]
  ATP5F1B (129535664): ATP synthase subunit beta, mitochondrial [K02133; EC 7.1.2.2]
  129549267: LOW QUALITY PROTEIN: ATP synthase subunit beta, mitochondrial-like [K02133; EC 7.1.2.2]
  ATP5F1D (129558473): ATP synthase subunit delta, mitochondrial [K02134]
  ATP5F1C (129556910): ATP synthase subunit gamma, mitochondrial isoform X1 [K02136]
  ATP5PO (129552488): ATP synthase subunit O, mitochondrial [K02137]
  ATP5PD (129544741): ATP synthase subunit d, mitochondrial [K02138]
  129545120: ATP synthase subunit d, mitochondrial-like [K02138]
  129548151: ATP synthase subunit d, mitochondrial-like [K02138]
  ATP5MG (129554383): F-type H+-transporting ATPase subunit g [K02140]
  129564594: F-type H+-transporting ATPase subunit g [K02140]
  ATP6V1H (129560120): V-type proton ATPase subunit H isoform X1 [K02144]
  ATP6V1A (129556847): V-type proton ATPase catalytic subunit A [K02145; EC 7.1.2.2]
  ATP6V0D1 (129547007): V-type H+-transporting ATPase subunit d [K02146]
  ATP6V0D2 (129560134): V-type H+-transporting ATPase subunit d [K02146]
  ATP6V1B1 (129539803): V-type proton ATPase subunit B, kidney isoform [K02147]
  ATP6V1B2 (129556870): V-type proton ATPase subunit B, brain isoform [K02147]
  ATP6V1C2 (129539951): V-type proton ATPase subunit C 2 isoform X1 [K02148]
  ATP6V1C1 (129559934): V-type proton ATPase subunit C 1 [K02148]
  129555752: V-type H+-transporting ATPase subunit D [K02149]
  ATP6V1D (129562724): V-type proton ATPase subunit D [K02149]
  ATP6V1E1 (129537144): V-type proton ATPase subunit E 1 [K02150]
  ATP6V1E2 (129539012): V-type proton ATPase subunit E 2 [K02150]
  129540258: V-type H+-transporting ATPase subunit E [K02150]
  ATP6V1F (129552629): V-type proton ATPase subunit F [K02151]
  ATP6V1G2 (129543433): V-type proton ATPase subunit G 2 [K02152]
  ATP6V1G1 (129557137): V-type proton ATPase subunit G 1 [K02152]
  ATP6V0E2 (129552758): V-type H+-transporting ATPase subunit e [K02153]
  ATP6V0E1 (129553156): V-type H+-transporting ATPase subunit e [K02153]
  ATP6V0A2 (129542370): V-type proton ATPase 116 kDa subunit a 2 [K02154]
  ATP6V0A1 (129544426): V-type proton ATPase 116 kDa subunit a 1 isoform X1 [K02154]
  TCIRG1 (129548679): V-type proton ATPase 116 kDa subunit a 3 [K02154]
  ATP6V0A4 (129552118): V-type proton ATPase 116 kDa subunit a 4 [K02154]
  129554715: LOW QUALITY PROTEIN: V-type proton ATPase 116 kDa subunit a 2-like [K02154]
  ATP6V0C (129545283): V-type H+-transporting ATPase 16kDa proteolipid subunit [K02155]
  COX1 (7872544): cytochrome c oxidase subunit I [K02256; EC 7.1.1.9]
  COX11 (129538823): cytochrome c oxidase assembly protein subunit 11 [K02258]
  COX17 (129561606): cytochrome c oxidase assembly protein subunit 17 [K02260]
  COX2 (7872545): cytochrome c oxidase subunit II [K02261]
  COX3 (7872548): cytochrome c oxidase subunit III [K02262]
  COX4I1 (129547198): cytochrome c oxidase subunit 4 isoform 1, mitochondrial [K02263]
  COX4I2 (129562077): cytochrome c oxidase subunit 4 isoform 2, mitochondrial [K02263]
  129539072: cytochrome c oxidase subunit 5A, mitochondrial-like [K02264]
  COX5A (129550450): cytochrome c oxidase subunit 5A, mitochondrial [K02264]
  COX5B (129539786): cytochrome c oxidase subunit 5B, mitochondrial [K02265]
  COX6A1 (129542288): cytochrome c oxidase subunit 6A1, mitochondrial [K02266]
  COX6A2 (129545568): cytochrome c oxidase subunit 6A2, mitochondrial [K02266]
  129539783: cytochrome c oxidase subunit 6B1-like [K02267]
  COX6B2 (129546050): cytochrome c oxidase subunit 6B2 [K02267]
  COX6B1 (129546145): cytochrome c oxidase subunit 6B1 [K02267]
  COX6C (129559906): cytochrome c oxidase subunit 6C [K02268]
  129537105: cytochrome c oxidase subunit 7A-related protein, mitochondrial [K02270]
  COX7A1 (129546136): cytochrome c oxidase subunit 7A1, mitochondrial [K02270]
  COX7A2 (129560985): cytochrome c oxidase subunit 7A2, mitochondrial [K02270]
  COX7B (129534867): cytochrome c oxidase subunit 7B, mitochondrial [K02271]
  COX8C (129550158): cytochrome c oxidase subunit 8C, mitochondrial [K02273]
  FUOM (129555227): fucose mutarotase [K02431; EC 5.1.3.29]
  GNPDA1 (129559084): glucosamine-6-phosphate isomerase 1 [K02564; EC 3.5.99.6]
  GNPDA2 (129562199): glucosamine-6-phosphate isomerase 2 isoform X1 [K02564; EC 3.5.99.6]
  NDST1 (129559519): bifunctional heparan sulfate N-deacetylase/N-sulfotransferase 1 [K02576; EC 3.5.1.-, 2.8.2.8]
  NDST2 (129555699): bifunctional heparan sulfate N-deacetylase/N-sulfotransferase 2 isoform X1 [K02577; EC 3.5.1.-, 2.8.2.8]
  129562086: bifunctional heparan sulfate N-deacetylase/N-sulfotransferase 3 [K02578; EC 3.5.1.-, 2.8.2.8]
  129561763: bifunctional heparan sulfate N-deacetylase/N-sulfotransferase 4 [K02579; EC 3.5.1.-, 2.8.2.8]
  SLC33A1 (129546348): MFS transporter, PAT family, solute carrier family 33 (acetyl-CoA transportor), member 1 [K03372; EC 2.3.1.-]
  ATP6V0B (129541507): V-type H+-transporting ATPase 21kDa proteolipid subunit [K03661]
  129552591: V-type H+-transporting ATPase 21kDa proteolipid subunit [K03661]
  ATP6AP1 (129564538): V-type H+-transporting ATPase S1 subunit [K03662]
  ST3GAL6 (129544759): type 2 lactosamine alpha-2,3-sialyltransferase isoform X1 [K03792; EC 2.4.3.6]
  NDUFS4 (129553266): NADH dehydrogenase [ubiquinone] iron-sulfur protein 4, mitochondrial [K03937]
  NDUFS5 (129541431): NADH dehydrogenase [ubiquinone] iron-sulfur protein 5 [K03938]
  NDUFS6 (129553392): NADH dehydrogenase [ubiquinone] iron-sulfur protein 6, mitochondrial [K03939]
  NDUFV3 (129548146): NADH dehydrogenase [ubiquinone] flavoprotein 3, mitochondrial isoform X1 [K03944]
  NDUFA2 (129559361): NADH dehydrogenase [ubiquinone] 1 alpha subcomplex subunit 2 [K03946]
  NDUFA3 (129546048): NADH dehydrogenase [ubiquinone] 1 alpha subcomplex subunit 3 isoform X1 [K03947]
  COXFA4L2 (129536721): NADH dehydrogenase [ubiquinone] 1 alpha subcomplex subunit 4-like 2 [K03948]
  129536909: cytochrome c oxidase subunit NDUFA4-like [K03948]
  COXFA4 (129552258): cytochrome c oxidase subunit NDUFA4 [K03948]
  NDUFA5 (129552607): NADH dehydrogenase [ubiquinone] 1 alpha subcomplex subunit 5 [K03949]
  129557319: NADH dehydrogenase [ubiquinone] 1 alpha subcomplex subunit 5-like [K03949]
  NDUFA6 (129536257): NADH dehydrogenase [ubiquinone] 1 alpha subcomplex subunit 6 [K03950]
  NDUFA7 (129558629): NADH dehydrogenase [ubiquinone] 1 alpha subcomplex subunit 7 [K03951]
  NDUFA8 (129539677): NADH dehydrogenase [ubiquinone] 1 alpha subcomplex subunit 8 [K03952]
  NDUFA9 (129536388): NADH dehydrogenase [ubiquinone] 1 alpha subcomplex subunit 9, mitochondrial isoform X1 [K03953]
  NDUFA10 (129540843): NADH dehydrogenase [ubiquinone] 1 alpha subcomplex subunit 10, mitochondrial [K03954]
  NDUFAB1 (129545460): acyl carrier protein, mitochondrial [K03955]
  NDUFA11 (129559417): NADH dehydrogenase [ubiquinone] 1 alpha subcomplex subunit 11 [K03956]
  NDUFB2 (129552713): NADH dehydrogenase [ubiquinone] 1 beta subcomplex subunit 2, mitochondrial [K03958]
  NDUFB3 (129538372): NADH dehydrogenase [ubiquinone] 1 beta subcomplex subunit 3 [K03959]
  NDUFB4 (129562206): NADH dehydrogenase [ubiquinone] 1 beta subcomplex subunit 4 [K03960]
  NDUFB6 (129557517): NADH dehydrogenase [ubiquinone] 1 beta subcomplex subunit 6 [K03962]
  NDUFB7 (129558310): NADH dehydrogenase [ubiquinone] 1 beta subcomplex subunit 7 [K03963]
  129538417: NADH dehydrogenase [ubiquinone] 1 beta subcomplex subunit 8, mitochondrial-like [K03964]
  NDUFB8 (129555441): NADH dehydrogenase [ubiquinone] 1 beta subcomplex subunit 8, mitochondrial [K03964]
  129563161: NADH dehydrogenase [ubiquinone] 1 beta subcomplex subunit 8, mitochondrial-like [K03964]
  129563333: NADH dehydrogenase [ubiquinone] 1 beta subcomplex subunit 8, mitochondrial-like [K03964]
  NDUFB9 (129539436): LOW QUALITY PROTEIN: NADH dehydrogenase [ubiquinone] 1 beta subcomplex subunit 9 [K03965]
  NDUFB10 (129545250): NADH dehydrogenase [ubiquinone] 1 beta subcomplex subunit 10 [K03966]
  NDUFC1 (129542435): NADH dehydrogenase [ubiquinone] 1 subunit C1, mitochondrial [K03967]
  NDUFC2 (129549039): NADH dehydrogenase [ubiquinone] 1 subunit C2 [K03968]
  GPAA1 (129560203): GPI-anchor transamidase subunit GAA1 [K05289]
  PIGK (129540559): GPI-anchor transamidase subunit K [K05290]
  PIGS (129540649): GPI-anchor transamidase subunit S [K05291]
  PIGT (129564142): GPI-anchor transamidase subunit T [K05292]
  PIGU (129562607): GPI-anchor transamidase subunit U [K05293]
  129536239: cytochrome c [K08738]
  129538389: cytochrome c [K08738]
  CYCS (129552526): cytochrome c [K08738]
  B4GALNT3 (129536850): beta-1,4-N-acetylgalactosaminyltransferase 3 isoform X1 [K09656; EC 2.4.1.244]
  B4GALNT4 (129548588): LOW QUALITY PROTEIN: N-acetyl-beta-glucosaminyl-glycoprotein 4-beta-N-acetylgalactosaminyltransferase 1 [K09657; EC 2.4.1.244]
  CHST8 (129546231): carbohydrate 4-sulfotransferase 8 [K09672; EC 2.8.2.-]
  CHST9 (129549713): carbohydrate 4-sulfotransferase 9 [K09673; EC 2.8.2.-]
  CHST10 (129539662): carbohydrate 3-sulfotransferase 10 [K09674; EC 2.8.2.-]
  B3GAT2 (129561119): galactosylgalactosylxylosylprotein 3-beta-glucuronosyltransferase 2 [K10157; EC 2.4.1.135]
  FADS1 (129548883): acyl-CoA (8-3)-desaturase isoform X1 [K10224; EC 1.14.19.44]
  NDUFB11 (129564391): NADH dehydrogenase [ubiquinone] 1 beta subcomplex subunit 11, mitochondrial [K11351]
  NDUFA12 (129536626): NADH dehydrogenase [ubiquinone] 1 alpha subcomplex subunit 12 [K11352]
  NDUFA13 (129559529): NADH dehydrogenase [ubiquinone] 1 alpha subcomplex subunit 13 [K11353]
  PDHX (129554752): dihydrolipoamide dehydrogenase-binding protein of pyruvate dehydrogenase complex [K13997]
  PFKFB1 (129535037): 6-phosphofructo-2-kinase/fructose-2, 6-bisphosphatase 1 isoform X1 [K19028; EC 2.7.1.105, 3.1.3.46]
  PFKFB2 (129551723): 6-phosphofructo-2-kinase/fructose-2, 6-bisphosphatase 2 isoform X1 [K19029; EC 2.7.1.105, 3.1.3.46]
  PFKFB4 (129547806): 6-phosphofructo-2-kinase/fructose-2, 6-bisphosphatase 4 isoform X1 [K19030; EC 2.7.1.105, 3.1.3.46]
  129539503: fumarylacetoacetate hydrolase domain-containing protein 2 isoform X1 [K29029; EC 5.3.2.2]

Modules complete in this genome:
  Steroid hormone biosynthesis, cholesterol => pregnenolone => progesterone (M00107)
  C21-Steroid hormone biosynthesis, progesterone => cortisol/cortisone (M00109)
  C19/C18-Steroid hormone biosynthesis, pregnenolone => androstenedione => estrone (M00110)
  Serine biosynthesis, glycerate-3P => serine (M00020)
  GABA (gamma-Aminobutyrate) shunt (M00027)
  Thyroid hormone biosynthesis, tyrosine => triiodothyronine/thyroxine (M00043)
  C10-C20 isoprenoid biosynthesis, non-plant eukaryotes (M00367)
  Urea cycle (M00029)
  Methionine degradation (M00035)
  Ubiquinone biosynthesis, eukaryotes, 4-hydroxybenzoate + polyprenyl-PP => ubiquinone (M00128)
  Ascorbate biosynthesis, animals, glucose-1P => ascorbate (M00129)
  Pyrimidine degradation, uracil => beta-alanine, thymine => 3-aminoisobutanoate (M00046)
  De novo purine biosynthesis, PRPP + glutamine => IMP (M00048)
  Adenine ribonucleotide biosynthesis, IMP => ADP,ATP (M00049)
  Guanine ribonucleotide biosynthesis, IMP => GDP,GTP (M00050)
  Pyrimidine ribonucleotide biosynthesis, UMP => UDP/UTP,CDP/CTP (M00052)
  Inositol phosphate metabolism, PI=> PIP2 => Ins(1,4,5)P3 => Ins(1,3,4,5)P4 (M00130)
  Inositol phosphate metabolism, Ins(1,3,4,5)P4 => Ins(1,3,4)P3 => myo-inositol (M00131)
  Polyamine biosynthesis, arginine => ornithine => putrescine (M00134)
  Lysine degradation, lysine => saccharopine => acetoacetyl-CoA (M00032)
  Deoxyribonucleotide biosynthesis, ADP/GDP/CDP/UDP => dATP/dGTP/dCTP/dUTP (M00053)
  Methionine salvage pathway (M00034)
  Leucine degradation, leucine => acetoacetate + acetyl-CoA (M00036)
  beta-Oxidation, acyl-CoA synthesis (M00086)
  GABA biosynthesis, eukaryotes, putrescine => GABA (M00135)
  Lactosylceramide biosynthesis (M00066)
  C1-unit interconversion, eukaryotes (M00141)
  NADH:ubiquinone oxidoreductase, mitochondria (M00142)
  N-glycan precursor biosynthesis (M00055)
  O-glycan biosynthesis, mucin type core (M00056)
  Glycosaminoglycan biosynthesis, linkage tetrasaccharide (M00057)
  Glycosaminoglycan biosynthesis, chondroitin sulfate backbone (M00058)
  Glycosaminoglycan biosynthesis, heparan sulfate backbone (M00059)
  Cysteine biosynthesis, homocysteine + serine => cysteine (M00338)
  Melatonin biosynthesis, animals, tryptophan => serotonin => melatonin (M00037)
  Tryptophan metabolism, tryptophan => kynurenine => 2-aminomuconate (M00038)
  Catecholamine biosynthesis, tyrosine => dopamine => noradrenaline => adrenaline (M00042)
  Tyrosine degradation, tyrosine => homogentisate (M00044)
  Histidine degradation, histidine => N-formiminoglutamate => glutamate (M00045)
  Creatine pathway (M00047)
  NADH dehydrogenase (ubiquinone) Fe-S protein/flavoprotein complex, mitochondria (M00143)
  Succinate dehydrogenase (ubiquinone) (M00148)
  Citrate cycle, first carbon oxidation, oxaloacetate => 2-oxoglutarate (M00010)
  Citrate cycle, second carbon oxidation, 2-oxoglutarate => oxaloacetate (M00011)
  Glycolysis, core module involving three-carbon compounds (M00002)
  Gluconeogenesis, oxaloacetate => fructose-6P (M00003)
  Pentose phosphate pathway (Pentose phosphate cycle) (M00004)
  PRPP biosynthesis, ribose-5P => PRPP (M00005)
  Pentose phosphate pathway, oxidative phase, glucose-6P => ribulose-5P (M00006)
  Glycolysis (Embden-Meyerhof pathway), glucose => pyruvate (M00001)
  Glutathione biosynthesis, glutamate => glutathione (M00118)
  Fatty acid elongation in endoplasmic reticulum (M00415)
  Pentose phosphate pathway, non-oxidative phase, fructose-6P => ribose-5P (M00007)
  Citrate cycle (TCA cycle, Krebs cycle) (M00009)
  Cholecalciferol biosynthesis (M00103)
  Glucuronate pathway (uronate pathway) (M00014)
  Proline biosynthesis, glutamate => proline (M00015)
  Coenzyme A biosynthesis, pantothenate => CoA (M00120)
  C5 isoprenoid biosynthesis, mevalonate pathway (M00095)
  Acylglycerol degradation (M00098)
  Sphingosine biosynthesis (M00099)
  Sphingosine degradation (M00100)
  Cholesterol biosynthesis, FPP => cholesterol (M00101)
  Propanoyl-CoA metabolism, propanoyl-CoA => succinyl-CoA (M00741)
  Cytochrome bc1 complex respiratory unit (M00151)
  UDP-Glc biosynthesis, Glc => UDP-Glc (M00549)
  Betaine biosynthesis, choline => betaine (M00555)
  Glycine cleavage system (M00621)
  Galactose degradation, Leloir pathway, galactose => alpha-D-glucose-1P (M00632)
  UDP-Gal biosynthesis, Gal => UDP-Gal (M00554)
  Sulfoglycolipids biosynthesis, ceramide/1-alkyl-2-acylglycerol => sulfatide/seminolipid (M00067)
  Glycosphingolipid biosynthesis, globo-series, LacCer => Gb4Cer (M00068)
  Glycosphingolipid biosynthesis, ganglio series, LacCer => GT3 (M00069)
  Glycosphingolipid biosynthesis, lacto-series, LacCer => Lc4Cer (M00070)
  Glycosphingolipid biosynthesis, neolacto-series, LacCer => nLc4Cer (M00071)
  N-glycosylation by oligosaccharyltransferase (M00072)
  N-glycan precursor trimming (M00073)
  N-glycan biosynthesis, complex type (M00075)
  Dermatan sulfate degradation (M00076)
  Chondroitin sulfate degradation (M00077)
  V-type ATPase, eukaryotes (M00160)
  Heparan sulfate degradation (M00078)
  Keratan sulfate degradation (M00079)
  Fatty acid biosynthesis, initiation (M00082)
  Fatty acid biosynthesis, elongation (M00083)
  Pyruvate oxidation, pyruvate => acetyl-CoA (M00307)
  Fatty acid elongation in mitochondria (M00085)
  beta-Oxidation (M00087)
  Triacylglycerol biosynthesis (M00089)
  Phosphatidylcholine (PC) biosynthesis, choline => PC (M00090)
  Phosphatidylcholine (PC) biosynthesis, PE => PC (M00091)
  Phosphatidylethanolamine (PE) biosynthesis, ethanolamine => PE (M00092)
  Ceramide biosynthesis (M00094)
  beta-Oxidation, peroxisome, VLCFA (M00861)
  Fatty acid biosynthesis in mitochondria, animals (M00873)
  Heme biosynthesis, animals and fungi, glycine => heme (M00868)
  Tetrahydrobiopterin biosynthesis, GTP => BH4 (M00842)
  Arginine biosynthesis, ornithine => arginine (M00844)
  Glycogen degradation, glycogen => glucose-6P (M00855)
  Glycogen biosynthesis, glucose-1P => glycogen/starch (M00854)
  Lipoic acid biosynthesis, eukaryotes, octanoyl-ACP => dihydrolipoyl-H (M00882)
  Lipoic acid biosynthesis, animals and bacteria, octanoyl-ACP => dihydrolipoyl-H => dihydrolipoyl-E2 (M00883)
  Molybdenum cofactor biosynthesis, GTP => molybdenum cofactor (M00880)
  UDP-GlcNAc biosynthesis, eukaryotes, Fru-6P => UDP-GlcNAc (M00892)
  beta-Oxidation, peroxisome, tri/dihydroxycholestanoyl-CoA => choloyl/chenodeoxycholoyl-CoA (M00862)
  Pyrimidine deoxyribonucleotide biosynthesis, UDP => dTTP (M00938)
  Proline degradation, proline => glutamate (M00970)
  Proline metabolism (M00972)
  Guanine ribonucleotide degradation, GMP => Urate (M00959)
  Betaine metabolism, animals, betaine => glycine (M00974)
  Adenine ribonucleotide degradation, AMP => Urate (M00958)
  NAD biosynthesis, tryptophan => quinolinate => NAD (M00912)
  GDP-L-Fuc biosynthesis, GDP-Man => GDP-L-Fuc (M01016)
  C19-Steroid hormone biosynthesis (androgen backdoor pathway), pregnenolone => androsterone => dihydrotestosterone (M00977)
  GPI-anchor remodeling (M00983)
  UDP-GlcNAc biosynthesis, GlcNAc => UDP-GlcNAc (M01003)
  GDP-Man biosynthesis, Man => GDP-Man (M01015)
  GDP-Man biosynthesis, Fru-6P => GDP-Man (M01000)
  C19-Steroid hormone biosynthesis, pregnenolone => testosterone => dihydrotestosterone (M00976)
